Fatty acid biosynthesis in an organism or community that the file does not name
Subsystem of yli (kcorreia/cobrapy), a genome-scale metabolic model of an organism or community that the file does not name. It holds 21 reactions.

1. Acetyl-CoA:carbon-dioxide ligase (ADP-forming) (R0162)
   Acetyl-CoA + ATP + Bicarbonate <=> ADP + H+ + Malonyl-CoA + Phosphate  (cytosol)

2. Malonyl-CoA:[acyl-carrier-protein] S-malonyltransferase (R0161)
   acyl carrier protein + Malonyl-CoA <=> CoA + Malonyl-[acyl-carrier protein]  (cytosol)

3. fatty acyl-ACP synthase (n-C8:0ACP), lumped reaction (R0163)
   Acetyl-ACP + 9 H+ + 3 Malonyl-[acyl-carrier protein] + 6 NADPH => 3 acyl carrier protein + 3 CO2 + 3 H2O + 6 NADP+ + Octanoyl-ACP (n-C8:0ACP)  (cytosol)

4. acetyl-CoA:[acyl-carrier-protein] S-acetyltransferase (R0160)
   Acetyl-CoA + acyl carrier protein => Acetyl-ACP + CoA  (cytosol)

5. fatty-acyl-ACP hydrolase (R0173)
   Dodecanoyl-ACP (n-C12:0ACP) + H2O <=> acyl carrier protein + Dodecanoate (n-C12:0) + H+  (cytosol)

6. fatty-acyl-ACP hydrolase (R0174)
   H2O + Myristoyl-ACP (n-C14:0ACP) <=> acyl carrier protein + H+ + tetradecanoate (n-C14:0)  (cytosol)

7. fatty-acyl-ACP hydrolase (R0175)
   H2O + cis-tetradec-7-enoyl-[acyl-carrier protein] (n-C14:1) <=> acyl carrier protein + H+ + tetradecenoate (n-C14:1)  (cytosol)

8. fatty-acyl-ACP hydrolase (R0176)
   H2O + Palmitoyl-ACP (n-C16:0ACP) <=> acyl carrier protein + H+ + Hexadecanoate (n-C16:0)  (cytosol)

9. fatty-acyl-ACP hydrolase (R0177)
   H2O + cis-hexadec-9-enoyl-[acyl-carrier protein] (n-C16:1) <=> acyl carrier protein + H+ + Hexadecenoate (n-C16:1)  (cytosol)

10. fatty-acyl-ACP hydrolase (R0178)
   H2O + Octadecanoyl-ACP (n-C18:0ACP) <=> acyl carrier protein + H+ + octadecanoate (n-C18:0)  (cytosol)

11. fatty-acyl-ACP hydrolase (R0179)
   H2O + cis-octadec-11-enoyl-[acyl-carrier protein] (n-C18:1) <=> acyl carrier protein + H+ + octadecenoate (n-C18:1)  (cytosol)

12. fatty-acyl-ACP hydrolase (R0180)
   H2O + Octadecynoyl-ACP (n-C18:2ACP) <=> acyl carrier protein + H+ + octadecadienoate (n-C18:2)  (cytosol)

13. fatty-acyl-ACP synthase (n-C10:0ACP) (R0164)
   3 H+ + Malonyl-[acyl-carrier protein] + 2 NADPH + Octanoyl-ACP (n-C8:0ACP) => acyl carrier protein + CO2 + Decanoyl-ACP (n-C10:0ACP) + H2O + 2 NADP+  (cytosol)

14. fatty-acyl-ACP synthase (n-C12:0ACP) (R0165)
   Decanoyl-ACP (n-C10:0ACP) + 3 H+ + Malonyl-[acyl-carrier protein] + 2 NADPH => acyl carrier protein + CO2 + Dodecanoyl-ACP (n-C12:0ACP) + H2O + 2 NADP+  (cytosol)

15. fatty-acyl-ACP synthase (n-C14:0ACP) (R0166)
   Dodecanoyl-ACP (n-C12:0ACP) + 3 H+ + Malonyl-[acyl-carrier protein] + 2 NADPH => acyl carrier protein + CO2 + H2O + Myristoyl-ACP (n-C14:0ACP) + 2 NADP+  (cytosol)

16. fatty-acyl-ACP synthase (n-C16:1ACP) (R0168)
   4 H+ + Malonyl-[acyl-carrier protein] + Myristoyl-ACP (n-C14:0ACP) + 3 NADPH + O2 => acyl carrier protein + CO2 + 3 H2O + cis-hexadec-9-enoyl-[acyl-carrier protein] (n-C16:1) + 3 NADP+  (cytosol)

17. fatty-acyl-ACP synthase (n-C16:0ACP) (R0169)
   3 H+ + Malonyl-[acyl-carrier protein] + Myristoyl-ACP (n-C14:0ACP) + 2 NADPH => acyl carrier protein + CO2 + H2O + 2 NADP+ + Palmitoyl-ACP (n-C16:0ACP)  (cytosol)

18. fatty-acyl-ACP synthase (n-C18:2ACP) (R0170)
   5 H+ + Malonyl-[acyl-carrier protein] + 4 NADPH + 2 O2 + Palmitoyl-ACP (n-C16:0ACP) => acyl carrier protein + CO2 + 5 H2O + 4 NADP+ + Octadecynoyl-ACP (n-C18:2ACP)  (cytosol)

19. fatty-acyl-ACP synthase (n-C18:1ACP) (R0171)
   4 H+ + Malonyl-[acyl-carrier protein] + 3 NADPH + O2 + Palmitoyl-ACP (n-C16:0ACP) => acyl carrier protein + CO2 + 3 H2O + 3 NADP+ + cis-octadec-11-enoyl-[acyl-carrier protein] (n-C18:1)  (cytosol)

20. fatty-acyl-ACP synthase (n-C18:0ACP) (R0172)
   3 H+ + Malonyl-[acyl-carrier protein] + 2 NADPH + Palmitoyl-ACP (n-C16:0ACP) => acyl carrier protein + CO2 + H2O + 2 NADP+ + Octadecanoyl-ACP (n-C18:0ACP)  (cytosol)

21. fatty-acyl-ACP synthase (n-C14:1ACP) (R0167)
   Dodecanoyl-ACP (n-C12:0ACP) + 4 H+ + Malonyl-[acyl-carrier protein] + 3 NADPH + O2 => acyl carrier protein + CO2 + 3 H2O + 3 NADP+ + cis-tetradec-7-enoyl-[acyl-carrier protein] (n-C14:1)  (cytosol)